Model Exported from COBRA Toolbox (emilpaulitz/PCM): Reactions with no subsystem (part 1 of 2)
Organism: an organism or community that the file does not name
242 reactions and 405 genes.

1. (S)-Malate:NADP+ oxidoreductase(oxaloacetate-decarboxylating) (R00216), EC 1.1.1.40
   NADP+ + Malate -> NADPH + CO2, carbon dioxide + Pyruvate  (chloroplast)
   Genes: ATTsu_0_1G71890

2. pyruvate:[dihydrolipoyllysine-residue acetyltransferase]-lipoyllysine 2-oxidoreductase (decarboxylating, acceptor-acetylating) (R01699), EC 1.2.4.1
   Pyruvate + H+, proton + (R)-N6-lipoyl-L-lysyl-[protein] -> CO2, carbon dioxide + (R)-N6-(S8-acetyldihydrolipoyl)-L-lysine residue  (chloroplast)
   Genes: ATTsu_0_1G10080 or ATTsu_0_1G36910 or ATTsu_0_2G33750

3. 1-(5-phospho-D-ribosyl)-5-amino-4-imidazolecarboxylate carboxy-lyase (R04209), EC 4.1.1.21
   H+, proton + 5-amino-1-(5-phosphonato-D-ribosyl)imidazolium-4-carboxylate <-> CO2, carbon dioxide + 5-Aminoimidazole ribonucleotide  (chloroplast)
   Genes: ATTsu_0_2G36790

4. carbonate hydro-lyase (carbon-dioxide-forming) (R10092), EC 4.2.1.1
   H+, proton + Bicarbonate <-> H2O, water + CO2, carbon dioxide  (chloroplast)
   Genes: ATTsu_0_3G10570

5. D-Fructose-1,6-bisphosphate 1-phosphohydrolase (R00762), EC 3.1.3.11
   H2O, water + Fructose 1,6-bisphosphate -> Orthophosphate + 2 H+, proton + D-Fructose 6-phosphate  (chloroplast)
   Genes: ATTsu_0_3G49730

6. glutathione:NAD+ oxidoreductase (R00094), EC 1.8.1.7
   NAD+ + 2 Glutathione <-> NADH + H+, proton + Glutathione disulfide  (chloroplast)
   Genes: ATTsu_0_3G50300

7. glutathione:NADP+ oxidoreductase (R00115), EC 1.8.1.7
   NADPH + H+, proton + Glutathione disulfide -> NADP+ + 2 Glutathione  (chloroplast)
   Genes: ATTsu_0_3G50300

8. APS reductase (APSR_h), EC 1.8.4.9
   2 Glutathione + Adenosine 5-phosphosulfate -> Adenosine 5-monophosphate + 2 H+, proton + Sulfite + Glutathione disulfide  (chloroplast)
   Genes: ATTsu_0_1G55180 or ATTsu_0_4G14820 or ATTsu_0_4G29270

9. ATP:AMP phosphotransferase (R00127), EC 2.7.4.3
   Adenosine 5-triphosphate + Adenosine 5-monophosphate <-> 2 Adenosine 5-diphosphate  (chloroplast)
   Genes: ATTsu_0_5G35730

10. ATP:IDP phosphotransferase (R00722), EC 2.7.4.6
   Adenosine 5-triphosphate + H+, proton + IDP <-> Adenosine 5-diphosphate + ITP  (chloroplast)
   Genes: ATTsu_0_5G62040

11. ATP:carbamate phosphotransferase (R01395), EC 6.3.5.5
   Adenosine 5-triphosphate + Carbamate <-> Adenosine 5-diphosphate + H+, proton + Carbamoyl phosphate  (chloroplast)
   Genes: ATTsu_0_1G36680 or ATTsu_0_3G36750

12. ATP:3-phospho-D-glycerate 1-phosphotransferase (R01512), EC 2.7.2.3
   Adenosine 5-triphosphate + 3-Phosphoglycerate <-> Adenosine 5-diphosphate + 3-Phospho-D-glyceroyl phosphate  (chloroplast)
   Genes: ATTsu_0_1G51550 or ATTsu_0_3G21660

13. ATP:UMP phosphotransferase (R00158), EC 2.7.4.14, 2.7.4.22
   Adenosine 5-triphosphate + Uridine 5-phosphate <-> Adenosine 5-diphosphate + Uridine diphosphate  (chloroplast)
   Genes: At3g18680

14. ATP:dTDP phosphotransferase (R02093), EC 2.7.4.6
   Adenosine 5-triphosphate + H+, proton + dTDP <-> Adenosine 5-diphosphate + dTTP  (chloroplast)
   Genes: At4g11010 or At5g63310 or At4g23900

15. ATP:dCDP phosphotransferase (R02326), EC 2.7.4.6
   Adenosine 5-triphosphate + H+, proton + dCDP <-> Adenosine 5-diphosphate + dCTP  (chloroplast)
   Genes: At4g11010 or At5g63310 or At4g23900

16. ATP:dUDP phosphotransferase (R02331), EC 2.7.4.6
   Adenosine 5-triphosphate + dUDP <-> Adenosine 5-diphosphate + dUTP  (chloroplast)
   Genes: At4g11010 or At5g63310 or At4g23900

17. ATP:GMP phosphotransferase (R00332), EC 2.7.4.8
   Adenosine 5-triphosphate + GMP <-> Adenosine 5-diphosphate + Guanosine diphosphate + 2 H+, proton  (chloroplast)
   Genes: At3g06200
   Note: Imported from aragem model, gpr from Uniprot

18. ATP:CMP phosphotransferase (R00512), EC 2.7.4.14, 2.7.4.25
   Adenosine 5-triphosphate + Cytidine 5-monophosphate <-> Adenosine 5-diphosphate + CDP  (chloroplast)
   Genes: A0A699GDF5
   Note: Imported from aragem model, gpr from Uniprot

19. ADP-glucose:D-fructose 2-alpha-D-glucosyltransferase (R08676), EC 2.4.1.13
   Adenosine 5-diphosphate + H+, proton + Sucrose <-> ADP-Glucose + D-Fructose  (chloroplast)
   Genes: At5g49190
   Note: Evidence and GPR from Uniprot or BRENDA

20. 2'-deoxyadenosine 5'-diphosphate:oxidized-thioredoxin 2'-oxidoreductase (R02017), EC 1.17.4.1
   Adenosine 5-diphosphate + Thioredoxin -> H2O, water + dADP + Thioredoxin disulfide  (chloroplast)
   Note: Evidence and GPR from Uniprot or BRENDA

21. IMP 1,2-hydrolase (decyclizing) (R01127), EC 3.5.4.10
   H2O, water + Inosine 5-Monophosphate <-> 5-Formamidoimidazole-4-carboxamide ribotide  (chloroplast)
   Genes: ATTsu_0_2G34180

22. 5,10-Methenyltetrahydrofolate 5-hydrolase (decyclizing) (R01655), EC 3.5.4.9
   H2O, water + 5,10-Methenyltetrahydrofolate <-> H+, proton + 10-Formyltetrahydrofolate  (chloroplast)
   Genes: ATTsu_0_4G10700

23. oxaloacetate carboxy-lyase (pyruvate-forming) (R00217), EC 1.1.1.38, 1.1.1.40, 4.1.1.112
   Oxaloacetate + H+, proton -> CO2, carbon dioxide + Pyruvate  (chloroplast)
   Genes: ATTsu_0_1G71890

24. 2-Acetolactate pyruvate-lyase (carboxylating) (R03050), EC 2.2.1.6
   ThPP, Thiamine pyrophosphate + 2-Acetolactate <-> Pyruvate + 2-(alpha-Hydroxyethyl)thiamine diphosphate  (chloroplast)
   Genes: ATTsu_0_3G44400

25. AL synthase (ALS1_h), EC 2.2.1.6, 1.2.4.1
   Pyruvate + ThPP, Thiamine pyrophosphate + H+, proton -> CO2, carbon dioxide + 2-(alpha-Hydroxyethyl)thiamine diphosphate  (chloroplast)
   Genes: ATTsu_0_3G44400

26. (S)-2-Aceto-2-hydroxybutanoate pyruvate-lyase (carboxylating) (R04673), EC 2.2.1.6
   H+, proton + 2-Oxobutanoate + 2-(alpha-Hydroxyethyl)thiamine diphosphate <-> ThPP, Thiamine pyrophosphate + (S)-2-Aceto-2-hydroxybutanoate  (chloroplast)
   Genes: ATTsu_0_3G44400

27. RuBisCO (RBC_h), EC 4.1.1.39
   H2O, water + CO2, carbon dioxide + Ribulose 1,5-bisphosphate -> 2 H+, proton + 2 3-Phosphoglycerate + rubisco carboxylation/oxygenation constraint  (chloroplast)
   Genes: (AtCg00490 and (ATTsu_0_1G59890 or ATTsu_0_5G38060 or ATTsu_0_5G38070)) or (AtCg00490 and (ATTsu_0_1G59890 or ATTsu_0_5G38060 or ATTsu_0_5G38070)) or (AtCg00490 and (ATTsu_0_1G59890 or ATTsu_0_5G38060 or ATTsu_0_5G38070)) or (AtCg00490 and (ATTsu_0_1G59890 or ATTsu_0_5G38060 or ATTsu_0_5G38070))

28. (S)-malate:NADP+ oxidoreductase (R00343), EC 1.1.1.82
   NADP+ + Malate <-> NADPH + Oxaloacetate + H+, proton  (chloroplast)
   Genes: ATTsu_0_5G57140

29. phosphate:oxaloacetate carboxy-lyase (adding phosphate;phosphoenolpyruvate-forming) (R00345), EC 4.1.1.31
   Orthophosphate + Oxaloacetate + H+, proton -> H2O, water + CO2, carbon dioxide + Phosphoenolpyruvate  (chloroplast)
   Note: Imported from aragem model, gpr from Uniprot

30. Phosphoenolpyruvate:D-erythrose-4-phosphate C-(1-carboxyvinyl)transferase (phosphate hydrolysing, 2-carboxy-2-oxoethyl-forming) (R01826), EC 2.5.1.54
   H2O, water + Phosphoenolpyruvate + Erythrose 4-phosphate <-> Orthophosphate + 3-Deoxy-D-arabino-heptulosonate-7-phosphate  (chloroplast)
   Genes: ATTsu_0_1G30790 or ATTsu_0_4G40780 or ATTsu_0_4G47200

31. 2-Dehydro-3-deoxy-D-arabino-heptonate 7-phosphate phosphate-lyase (cyclyzing) (R03083), EC 4.2.3.4
   3-Deoxy-D-arabino-heptulosonate-7-phosphate -> Orthophosphate + 3-Dehydroquinate  (chloroplast)
   Genes: ATTsu_0_5G64950

32. 3-dehydroquinate hydro-lyase (R03084), EC 4.2.1.10
   3-Dehydroquinate <-> H2O, water + 3-Dehydroshikimate  (chloroplast)
   Genes: ATTsu_0_3G15630

33. Sedoheptulose 1,7-bisphosphate 1-phosphohydrolase (R01845), EC 3.1.3.11, 3.1.3.37
   H2O, water + Sedoheptulose 1,7-bisphosphate -> Orthophosphate + Sedoheptulose 7-phosphate  (chloroplast)
   Genes: ATTsu_0_3G51430

34. ATP:Sedoheptulose 7-phosphate 1-phosphotransferase (R01843), EC 2.7.1.11
   Adenosine 5-triphosphate + Sedoheptulose 7-phosphate -> Adenosine 5-diphosphate + H+, proton + Sedoheptulose 1,7-bisphosphate  (chloroplast)
   Genes: ATTsu_0_2G22240 or ATTsu_0_5G60330

35. ADP:D-ribose-5-phosphate adenylyltransferase (R01052), EC 2.7.7.35
   Adenosine 5-diphosphate + 3 H+, proton + D-Ribose 5-phosphate -> Orthophosphate + ADP-ribose  (chloroplast)
   Genes: unknown gene
   Note: Evidence and GPR from Uniprot or BRENDA

36. ADP-ribose ribophosphohydrolase (R01054), EC 3.6.1.13, 3.6.1.21, 3.6.1.53
   H2O, water + ADP-ribose -> Adenosine 5-monophosphate + 4 H+, proton + D-Ribose 5-phosphate  (chloroplast)
   Genes: At2g42070 or At4g11980
   Note: Imported from aragem model, gpr from Uniprot

37. AMP:diphosphate phospho-D-ribosyltransferase (R00190), EC 2.4.2.7
   Diphosphate, Pyrophosphate + Adenosine 5-monophosphate <-> 5-Phosphoribosyl 1-pyrophosphate + Adenine  (chloroplast)
   Genes: At1g27450

38. 1-(5-phospho-D-ribosyl)-ATP:diphosphate phospho-alpha-D-ribosyl-transferase (R01071), EC 2.4.2.17
   Diphosphate, Pyrophosphate + 1-(5-Phospho-D-ribosyl)-ATP <-> Adenosine 5-triphosphate + 6 H+, proton + 5-Phosphoribosyl 1-pyrophosphate  (chloroplast)
   Genes: ATTsu_0_1G18630 or ATTsu_0_1G52460

39. ATP:UDP phosphotransferase (R00156), EC 2.7.4.6
   Adenosine 5-triphosphate + Uridine diphosphate -> Adenosine 5-diphosphate + Uridine triphosphate  (chloroplast)
   Genes: ATTsu_0_5G62040

40. UTP:D-fructose-6-phosphate 1-phosphotransferase (R00769), EC 2.7.1.11
   Uridine triphosphate + H+, proton + D-Fructose 6-phosphate -> Uridine diphosphate + Fructose 1,6-bisphosphate  (chloroplast)
   Genes: ATTsu_0_2G22240 or ATTsu_0_5G60330

41. UTP:pyruvate 2-O-phosphotransferase (R00659), EC 2.7.1.40
   Uridine diphosphate + Phosphoenolpyruvate + H+, proton -> Pyruvate + Uridine triphosphate  (chloroplast)
   Genes: (ATTsu_0_1G39050 and ATTsu_0_3G32230) or (ATTsu_0_3G32230 and ATTsu_0_5G51890)

42. Tetrahydrodipicolinate synthase (DHDPS_h), EC 4.3.3.7
   Pyruvate + Aspartate 4-semialdehyde -> H2O, water + H+, proton + (2S,4S)-4-Hydroxy-2,3,4,5-tetrahydrodipicolinate  (chloroplast)
   Genes: ATTsu_0_2G44610

43. L-histidinol-phosphate phosphohydrolase (R03013), EC 3.1.3.15
   H2O, water + L-Histidinol phosphate -> Orthophosphate + 2 H+, proton + L-histidinol  (chloroplast)

44. GTP:pyruvate 2-O-phosphotransferase (R00430), EC 2.7.1.40
   Guanosine diphosphate + Phosphoenolpyruvate + H+, proton -> Pyruvate + Guanosine triphosphate  (chloroplast)
   Genes: (ATTsu_0_1G39050 and ATTsu_0_3G32230) or (ATTsu_0_3G32230 and ATTsu_0_5G51890)

45. 1-deoxy-D-xylulose-5-phosphate_synthase (DXS_h), EC 2.2.1.7
   Pyruvate + H+, proton + Glyceraldehyde 3-phosphate -> CO2, carbon dioxide + 1-Deoxy-D-xylulose_5-phosphate  (chloroplast)
   Genes: ATTsu_0_4G23040

46. 1-deoxy-D-xylulose-5-phosphate_isomeroreductase (DXPRI_h), EC 1.1.1.267
   NADP+ + 2-C-Methyl-D-erythritol_4-phosphate <-> NADPH + H+, proton + 1-Deoxy-D-xylulose_5-phosphate  (chloroplast)
   Genes: ATTsu_0_5G61490

47. CTP:pyruvate 2-O-phosphotransferase (R00572), EC 2.7.1.40
   Phosphoenolpyruvate + H+, proton + CDP -> Pyruvate + Cytidine triphosphate  (chloroplast)
   Genes: (ATTsu_0_1G39050 and ATTsu_0_3G32230) or (ATTsu_0_3G32230 and ATTsu_0_5G51890)

48. D-alanine:2-oxoglutarate aminotransferase (R01148), EC 2.6.1.21
   alpha-Ketoglutarate, 2-Oxoglutarate + H+, proton + D-Alanine <-> Pyruvate + D-Glutamate  (chloroplast)
   Genes: At5g57850
   Note: Imported from aragem model, gpr from Uniprot

49. pyruvate:carbon-dioxide ligase (ADP-forming) (R00344), EC 6.4.1.1
   Adenosine 5-triphosphate + Pyruvate + Bicarbonate -> Adenosine 5-diphosphate + Orthophosphate + Oxaloacetate + H+, proton  (chloroplast)
   Genes: Potri.010G183200 or Potri.008G074100
   Note: Evidence and GPR from Uniprot or BRENDA

50. ITP:pyruvate 2-O-phosphotransferase (R00724), EC 2.7.1.40
   Phosphoenolpyruvate + 2 H+, proton + IDP -> Pyruvate + ITP  (chloroplast)
   Genes: (ATTsu_0_1G39050 and ATTsu_0_3G32230) or (ATTsu_0_3G32230 and ATTsu_0_5G51890)

51. ITP:D-fructose-6-phosphate 1-phosphotransferase (R00770), EC 2.7.1.11
   ITP + D-Fructose 6-phosphate -> IDP + Fructose 1,6-bisphosphate  (chloroplast)
   Genes: ATTsu_0_2G22240 or ATTsu_0_5G60330

52. D-fructose-1,6-bisphosphate D-glyceraldehyde-3-phosphate-lyase (glycerone-phosphate-forming) (R01068), EC 4.1.2.13
   Fructose 1,6-bisphosphate <-> 4 H+, proton + Dihydroxyacetone phosphate + Glyceraldehyde 3-phosphate  (chloroplast)
   Genes: ATTsu_0_2G10150 or ATTsu_0_2G21220 or ATTsu_0_4G46170

53. CTP:D-fructose-6-phosphate 1-phosphotransferase (R00767), EC 2.7.1.11
   Cytidine triphosphate + H+, proton + D-Fructose 6-phosphate -> CDP + Fructose 1,6-bisphosphate  (chloroplast)
   Genes: ATTsu_0_2G22240 or ATTsu_0_5G60330

54. ATP:CDP phosphotransferase (R00570), EC 2.7.4.6
   Adenosine 5-triphosphate + CDP -> Adenosine 5-diphosphate + Cytidine triphosphate  (chloroplast)
   Genes: ATTsu_0_5G62040

55. 2-C-methyl-D-erythritol 4-phosphate cytidylyltransferase (MEPCT_h), EC 2.7.7.60
   Cytidine triphosphate + H+, proton + 2-C-Methyl-D-erythritol_4-phosphate <-> Diphosphate, Pyrophosphate + 4-Cytidine_5-diphospho-2-C-methyl-D-erythritol  (chloroplast)
   Genes: ATTsu_0_2G11400

56. inorganic PPiase (PPiase_h), EC 3.6.1.1
   H2O, water + Diphosphate, Pyrophosphate -> 2 Orthophosphate + H+, proton  (chloroplast)
   Genes: ATTsu_0_5G18010

57. D-glyceraldehyde-3-phosphate:NAD+ oxidoreductase (phosphorylating) (R01061), EC 1.2.1.12, 1.2.1.59
   NAD+ + Orthophosphate + Glyceraldehyde 3-phosphate <-> NADH + H+, proton + 3-Phospho-D-glyceroyl phosphate  (chloroplast)
   Genes: ATTsu_0_1G25060 or ATTsu_0_1G71670

58. D-glyceraldehyde-3-phosphate:NADP+ oxidoreductase (phosphorylating) (R01063), EC 1.2.1.13, 1.2.1.59
   NADPH + H+, proton + 3-Phospho-D-glyceroyl phosphate -> NADP+ + Orthophosphate + Glyceraldehyde 3-phosphate  (chloroplast)
   Genes: ((ATTsu_0_1G21790 or ATTsu_0_3G35650) and (ATTsu_0_1G42230 or ATTsu_0_3G35650)) or ((ATTsu_0_1G42230 or ATTsu_0_3G35650) and (ATTsu_0_1G21790 or ATTsu_0_3G35650))

59. D-Fructose 6-phosphate:D-glyceraldehyde-3-phosphate glycolaldehyde transferase (R01067), EC 2.2.1.1
   D-Fructose 6-phosphate + Glyceraldehyde 3-phosphate <-> 2 H+, proton + Xylulose 5-phosphate + Erythrose 4-phosphate  (chloroplast)
   Genes: ATTsu_0_2G44480 or ATTsu_0_3G55980

60. dATP:pyruvate 2-O-phosphotransferase (R01138), EC 2.7.1.40
   Phosphoenolpyruvate + H+, proton + dADP -> Pyruvate + dATP  (chloroplast)
   Genes: (ATTsu_0_1G39050 and ATTsu_0_3G32230) or (ATTsu_0_3G32230 and ATTsu_0_5G51890)

61. geranylgeranyl reductase (R02063), EC 1.3.1.83
   3 NADPH + 3 H+, proton + Geranylgeranyl_diphosphate -> 3 NADP+ + [PR010401] Phytyl_diphosphate  (chloroplast)
   Genes: ATTsu_0_1G66980

62. shikimate:NADP+ 3-oxidoreductase (R02413), EC 1.1.1.25, 1.1.1.282
   NADPH + H+, proton + 3-Dehydroshikimate -> NADP+ + Shikimate  (chloroplast)
   Genes: ATTsu_0_3G15630

63. SA kinase (SAK_h), EC 2.7.1.71
   Adenosine 5-triphosphate + Shikimate -> Adenosine 5-diphosphate + H+, proton + Shikimate 3-phosphate  (chloroplast)

64. 5-Amino-2-oxopentanoate:2-oxoglutarate aminotransferase (R03243), EC 2.6.1.9
   alpha-Ketoglutarate, 2-Oxoglutarate + H+, proton + L-Histidinol phosphate <-> Glutamate + 3-(Imidazol-4-yl)-2-oxopropyl phosphate  (chloroplast)
   Genes: ATTsu_0_1G64480

65. L-glutamate:L-cysteine gamma-ligase (ADP-forming) (R00894), EC 6.3.2.2
   Adenosine 5-triphosphate + Glutamate + Cysteine -> Adenosine 5-diphosphate + Orthophosphate + gamma-L-Glutamyl-L-cysteine  (chloroplast)
   Genes: ATTsu_0_4G30260

66. gamma-L-glutamyl-L-cysteine:glycine ligase (ADP-forming) (R00497), EC 6.3.2.3
   Adenosine 5-triphosphate + Glycine + gamma-L-Glutamyl-L-cysteine -> Adenosine 5-diphosphate + Orthophosphate + Glutathione + 2 H+, proton  (chloroplast)
   Genes: At5g27380
   Note: Imported from aragem model, gpr from Uniprot

67. glutathione:hydrogen-peroxide oxidoreductase (R00274), EC 1.11.1.9
   Hydrogen peroxide + 2 Glutathione -> 2 H2O, water + Glutathione disulfide  (chloroplast)
   Genes: At4g31870
   Note: Imported from aragem model, gpr from Uniprot

68. Phosphoribosyl-ATP pyrophosphohydrolase (R04035), EC 3.6.1.31
   H2O, water + 1-(5-Phospho-D-ribosyl)-ATP -> Diphosphate, Pyrophosphate + 3 H+, proton + Phosphoribosyl-AMP  (chloroplast)
   Genes: ATTsu_0_1G38530

69. geranylgeranyl pyrophosphate synthetase d0 (GPPS_h), EC 2.5.1.29
   [PR0101] Isopentenyl_diphosphate + [PR010301] trans_trans-Farnesyl_diphosphate <-> Diphosphate, Pyrophosphate + Geranylgeranyl_diphosphate  (chloroplast)
   Genes: At1g17050 or At1g78510 or ATTsu_0_2G18590 or ATTsu_0_4G44060 or ATTsu_0_3G23620 or ATTsu_0_3G23650 or ATTsu_0_3G23670 or ATTsu_0_3G38330 or ATTsu_0_3G39100 or ATTsu_0_3G23620 or ATTsu_0_3G23650 or ATTsu_0_3G23670 or ATTsu_0_3G38330 or ATTsu_0_3G39100 or ATTsu_0_3G23620 or ATTsu_0_3G23650 or ATTsu_0_3G23670 or ATTsu_0_3G38330 or ATTsu_0_3G39100 or ATTsu_0_3G23620 or ATTsu_0_3G23650 or ATTsu_0_3G23670 or ATTsu_0_3G38330 or ATTsu_0_3G39100 or ATTsu_0_3G23620 or ATTsu_0_3G23650 or ATTsu_0_3G23670 or ATTsu_0_3G38330 or ATTsu_0_3G39100 or ATTsu_0_2G18590 or ATTsu_0_4G44060 or (ATTsu_0_4G45680 and (ATTsu_0_2G18590 or ATTsu_0_4G44060))

70. rxn12008 (R05611), EC 2.5.1.-
   Diphosphate, Pyrophosphate + all-trans-Octaprenyl diphosphate -> [PR0101] Isopentenyl_diphosphate + all-trans-Heptaprenyl diphosphate  (chloroplast)
   Genes: At4g36810 or At1g78510 or At3g14530 or At2g18620 or At3g29430 or At3g14550 or At1g22940 or At3g14510 or At3g32040
   Note: Imported from aragem model, gpr from Uniprot

71. isopentenyl-diphosphate Delta3-Delta2-isomerase (R01123), EC 5.3.3.2
   [PR0101] Isopentenyl_diphosphate <-> Dimethylallyl_diphosphate  (chloroplast)
   Genes: ATTsu_0_3G11880 or ATTsu_0_5G24200

72. dimethylallyltranstransferase_d0 (DMAT_h), EC 2.5.1.1
   [PR0101] Isopentenyl_diphosphate + Dimethylallyl_diphosphate -> Diphosphate, Pyrophosphate + Geranyl_diphosphate  (chloroplast)

73. UMP:diphosphate phospho-alpha-D-ribosyltransferase (R00966), EC 2.4.2.9
   Diphosphate, Pyrophosphate + Uridine 5-phosphate <-> Uracil + 5-Phosphoribosyl 1-pyrophosphate  (chloroplast)
   Genes: At3g53900

74. quinolinic acid phosphoribosyltransferase (QAPRTase_h), EC 2.4.2.19
   2 H+, proton + 5-Phosphoribosyl 1-pyrophosphate + quinolinate -> CO2, carbon dioxide + Diphosphate, Pyrophosphate + Nicotinic acid ribonucleotide  (chloroplast)

75. guanosine-3',5'-bis(diphosphate) 3'-diphosphohydrolase (R00336), EC 3.1.7.2
   H2O, water + Guanosine 3',5'-bis(diphosphate) <-> Diphosphate, Pyrophosphate + Guanosine diphosphate + H+, proton  (chloroplast)
   Genes: GRMZM2G086714_T01.CDS or GRMZM2G106931_T01.CDS
   Note: Evidence and GPR from Uniprot or BRENDA

76. R12638, EC 2.5.1.142, 2.5.1.92
   [PR0101] Isopentenyl_diphosphate + Neryl diphosphate <-> Diphosphate, Pyrophosphate + 2-cis,6-cis-Farnesyl diphosphate  (chloroplast)
   Genes: K7WQ45

77. R12639, EC 2.5.1.142
   [PR0101] Isopentenyl_diphosphate + 2-cis,6-cis-Farnesyl diphosphate <-> Diphosphate, Pyrophosphate + Nerylneryl diphosphate  (chloroplast)
   Genes: K7WQ45

78. beta-D-Glucose 6-phosphate ketol-isomerase (R03321), EC 5.3.1.9
   2 H+, proton + beta-D-glucose 6-phosphate <-> D-Fructose 6-phosphate  (chloroplast)
   Genes: ATTsu_0_4G31750

79. D-mannose-6-phosphate aldose-ketose-isomerase (R00772), EC 5.3.1.8
   2 H+, proton + D-Mannose 6-phosphate <-> D-Fructose 6-phosphate  (chloroplast)
   Genes: Potri.004G099100 or Potri.017G115500
   Note: Evidence and GPR from Uniprot or BRENDA

80. isopentenyl-diphosphate:ferredoxin oxidoreductase (R05884), EC 1.17.7.4
   2 H+, proton + 2 Reduced ferredoxin + [PR0101] 1-Hydroxy-2-methyl-2-butenyl_4-diphosphate -> H2O, water + [PR0101] Isopentenyl_diphosphate + 2 Oxidized ferredoxin  (chloroplast)
   Genes: ATTsu_0_4G41680

81. 1-(5-phospho-D-ribosyl)-AMP 1,6-hydrolase (R04037), EC 3.5.4.19
   H2O, water + Phosphoribosyl-AMP -> 5-(5-Phospho-D-ribosylaminoformimino)-1-(5-phosphoribosyl)-imidazole-4-carboxamide  (chloroplast)
   Genes: ATTsu_0_1G38530

82. N-(5'-phospho-D-ribosylformimino)-5-amino-1- (5''-phospho-D-ribosyl)-4-imidazolecarboxamide ketol-isomerase; (R04640), EC 5.3.1.16
   5-(5-Phospho-D-ribosylaminoformimino)-1-(5-phosphoribosyl)-imidazole-4-carboxamide -> N-(5'-Phospho-D-1'-ribulosylformimino)-5-amino-1-(5''-phospho-D-ribosyl)-4-imidazolecarboxamide  (chloroplast)

83. 5-[(5-phospho-1-deoxy-D-ribulos-1-ylamino)methylideneamino]-1-(5-phospho-beta-D-ribosyl)imidazole-4-carboxamide D-erythro-1-(imidazol-4-yl)glycerol 3-phosphate-lyase (L-glutamine-hydrolysing; 5-amino-1-(5-phospho-beta-D-ribosyl)imidazole-4-carboxamide-forming) (R04558), EC 4.3.2.10
   Glutamine + N-(5'-Phospho-D-1'-ribulosylformimino)-5-amino-1-(5''-phospho-D-ribosyl)-4-imidazolecarboxamide -> Glutamate + 3 H+, proton + D-erythro-1-(Imidazol-4-yl)glycerol 3-phosphate + 5-amino-1-(5-phospho-D-ribosyl)imidazole-4-carboxamide  (chloroplast)
   Genes: ATTsu_0_4G34070

84. Gln synthetase (GlnS_h), EC 6.3.1.2
   Adenosine 5-triphosphate + Ammonia + Glutamate -> Adenosine 5-diphosphate + Orthophosphate + Glutamine + H+, proton  (chloroplast)
   Genes: ATTsu_0_5G36030

85. xanthosine-5'-phosphate:L-glutamine amido-ligase (AMP-forming) (R01231), EC 6.3.5.2
   H2O, water + Adenosine 5-triphosphate + Glutamine + Xanthosine 5'-phosphate -> Diphosphate, Pyrophosphate + Adenosine 5-monophosphate + Glutamate + 2 H+, proton + GMP  (chloroplast)
   Genes: GRMZM2G029573_T02.CDS or GRMZM2G029573_T03.CDS or GRMZM2G029573_T04.CDS or GRMZM2G147450_T03.CDS or GRMZM2G147450_T01.CDS or GRMZM2G147450_T02.CDS or GRMZM2G029573_T01.CDS
   Note: Evidence and GPR from Uniprot or BRENDA

86. AMP,sulfite:thioredoxin-disulfide oxidoreductase (adenosine-5'-phosphosulfate-forming) (R07176), EC 1.8.4.10
   Adenosine 5-monophosphate + 2 H+, proton + Sulfite + Thioredoxin disulfide -> Adenosine 5-phosphosulfate + Thioredoxin  (chloroplast)
   Genes: A0A1S3AZP0
   Note: Evidence and GPR from Uniprot or BRENDA

87. ATP:adenylylsulfate 3'-phosphotransferase (R00509), EC 2.7.1.25
   Adenosine 5-triphosphate + 3 H+, proton + Adenosine 5-phosphosulfate -> Adenosine 5-diphosphate + 3'-Phosphoadenylyl sulfate  (chloroplast)
   Genes: At2g14750 or At5g67520 or At4g39940
   Note: Imported from aragem model, gpr from Uniprot

88. 3'-phospho-5'-adenylyl sulfate 3'-phosphohydrolase (R00508), EC 3.1.3.7
   H2O, water + 3'-Phosphoadenylyl sulfate -> Orthophosphate + 4 H+, proton + Adenosine 5-phosphosulfate  (chloroplast)
   Note: Imported from aragem model, gpr from Uniprot

89. dimethylallyl diphosphate:ferredoxin oxidoreductase (R08210), EC 1.17.7.4
   2 H+, proton + 2 Reduced ferredoxin + [PR0101] 1-Hydroxy-2-methyl-2-butenyl_4-diphosphate -> H2O, water + 2 Oxidized ferredoxin + Dimethylallyl_diphosphate  (chloroplast)
   Genes: ATTsu_0_4G41680

90. DAP aminotransferase (DAPAT_h), EC 2.6.1.83
   H2O, water + Glutamate + H+, proton + 2,3,4,5-Tetrahydrodipicolinate -> alpha-Ketoglutarate, 2-Oxoglutarate + Diaminopimelate  (chloroplast)
   Genes: ATTsu_0_4G40970

91. L-glutamate:ferredoxin oxidoreductase (deaminating) (R10086), EC 1.4.7.1
   Ammonia + alpha-Ketoglutarate, 2-Oxoglutarate + 2 H+, proton + 2 Reduced ferredoxin -> H2O, water + Glutamate + 2 Oxidized ferredoxin  (chloroplast)
   Genes: ATTsu_0_2G40330 or ATTsu_0_5G13070 or ATTsu_0_5G52420

92. adenosine-3',5'-bisphosphate 3'-phosphohydrolase (R00188), EC 3.1.3.7, 3.1.3.97
   H2O, water + Adenosine 3',5'-bisphosphate -> Orthophosphate + Adenosine 5-monophosphate  (chloroplast)
   Note: Imported from aragem model, gpr from Uniprot

93. adenosine 5'-monophosphate phosphohydrolase (R00183), EC 3.1.3.5
   H2O, water + Adenosine 5-monophosphate -> Orthophosphate + Adenosine  (chloroplast)
   Genes: GRMZM2G044819_T01.CDS or GRMZM2G044819_T02.CDS or GRMZM2G044819_T03.CDS
   Note: Evidence and GPR from Uniprot or BRENDA

94. ATP:adenosine 5'-phosphotransferase (R00185), EC 2.7.1.20
   Adenosine 5-triphosphate + Adenosine -> Adenosine 5-diphosphate + Adenosine 5-monophosphate + H+, proton  (chloroplast)
   Genes: GRMZM2G144245_T01.CDS or GRMZM2G051842_T01.CDS or GRMZM2G171400_T01.CDS or GRMZM2G473104_T01.CDS or GRMZM2G072091_T01.CDS or GRMZM2G121128_T01.CDS or GRMZM2G051842_T02.CDS
   Note: Evidence and GPR from Uniprot or BRENDA

95. AMP aminohydrolase (R00181), EC 3.5.4.17, 3.5.4.6
   H2O, water + Adenosine 5-monophosphate + H+, proton -> Ammonia + Inosine 5-Monophosphate  (chloroplast)
   Genes: Potri.006G102000 or Potri.016G119300 or Potri.010G034800
   Note: Evidence and GPR from Uniprot or BRENDA

96. IMP_L-Aspartate ligase (IMPAL_h), EC 6.3.4.4
   Guanosine triphosphate + Aspartate + Inosine 5-Monophosphate -> Orthophosphate + Guanosine diphosphate + 2 H+, proton + adenylo-succinate  (chloroplast)
   Genes: ATTsu_0_3G53070

97. tRNA (N6-dimethylallyladenosine):sulfur-donor,S-adenosyl-L-methionine C2-methylthiotransferase (R10645), EC 2.8.4.3
   NADPH + 2 S-Adenosylmethionine + tRNA containing 6-isopentenyladenosine + Sulfur donor <-> NADP+ + Adenosylhomocysteine + L-Methionine + H+, proton + 5'-Deoxyadenosine + 2-Methylthio-N6-dimethylallyladenine in tRNA  (chloroplast)
   Genes: ATTsu_0_4G43670

98. R10646, EC 2.8.4.3
   NADPH + S-Adenosylmethionine + tRNA containing 6-isopentenyladenosine + Sulfur donor <-> NADP+ + L-Methionine + 5'-Deoxyadenosine + 2-Thio-N6-dimethylallyladenine in tRNA  (chloroplast)
   Genes: ATTsu_0_4G43670

99. R10647, EC 2.8.4.3
   S-Adenosylmethionine + 2-Thio-N6-dimethylallyladenine in tRNA <-> Adenosylhomocysteine + H+, proton + 2-Methylthio-N6-dimethylallyladenine in tRNA  (chloroplast)
   Genes: ATTsu_0_4G43670

100. ATP:HCO3- phosphotransferase (R10948), EC 6.3.5.5
   Adenosine 5-triphosphate + 2 H+, proton + Bicarbonate -> Adenosine 5-diphosphate + Carboxyphosphate  (chloroplast)
   Genes: ATTsu_0_1G36680 or ATTsu_0_3G36750

101. R10949, EC 6.3.5.5
   Ammonia + Carboxyphosphate -> Orthophosphate + 3 H+, proton + Carbamate  (chloroplast)
   Genes: ATTsu_0_1G36680 or ATTsu_0_3G36750

102. ATP sulfurylase (ATPSL_h), EC 2.7.7.4
   Adenosine 5-triphosphate + Sulfate + H+, proton -> Diphosphate, Pyrophosphate + Adenosine 5-phosphosulfate  (chloroplast)
   Genes: ATTsu_0_3G32160 or ATTsu_0_4G21970 or ATTsu_0_5G43160

103. adenylylsulfate sulfohydrolase (R00531), EC 3.6.2.1
   H2O, water + Adenosine 5-phosphosulfate -> Adenosine 5-monophosphate + Sulfate + 2 H+, proton  (chloroplast)
   Genes: At3g56490
   Note: Imported from aragem model, gpr from Uniprot

104. Fd-NO2 reductase (NO2R_h), EC 1.7.7.1
   8 H+, proton + Nitrite + 6 Reduced ferredoxin -> 2 H2O, water + Ammonia + 6 Oxidized ferredoxin  (chloroplast)
   Genes: ATTsu_0_2G16090

105. GTP phosphohydrolase (R00335), EC 3.6.1.5, 3.6.5.1, 3.6.5.2, 3.6.5.3
   H2O, water + Guanosine triphosphate -> Orthophosphate + Guanosine diphosphate + H+, proton  (chloroplast)
   Genes: OtCpg00250
   Note: Imported from aragem model, gpr from Uniprot

106. SO3 reductase (SO3R_h), EC 1.8.7.1
   7 H+, proton + Sulfite + 6 Reduced ferredoxin -> 3 H2O, water + 6 Oxidized ferredoxin + Hydrosulfide  (chloroplast)
   Genes: ATTsu_0_5G13470

107. L-cysteinylglycine dipeptidase (R00899), EC 3.4.11.1, 3.4.11.2, 3.4.11.23, 3.4.13.-
   H2O, water + Cys-Gly -> Glycine + Cysteine  (chloroplast)
   Genes: At4g30910 or At4g30920
   Note: Imported from aragem model, gpr from Uniprot

108. L-cysteine:sulfur-acceptor sulfurtransferase (R11528), EC 2.8.1.7
   Cysteine + [Protein]-L-cysteine <-> L-Alanine + [Protein]-S-sulfanyl-L-cysteine  (chloroplast)
   Genes: ATTsu_0_1G17330

109. [enzyme]-S-sulfanylcysteine:sulfur-acceptor sulfurtransferase (R11529), EC 2.8.1.7
   [Protein]-L-cysteine + [Enzyme]-S-sulfanylcysteine <-> [Enzyme]-cysteine + [Protein]-S-sulfanyl-L-cysteine  (chloroplast)
   Genes: ATTsu_0_1G17330

110. R12690, EC 2.8.1.2
   [Protein]-S-sulfanyl-L-cysteine + Thioredoxin -> H+, proton + Hydrosulfide + [Protein]-L-cysteine + Thioredoxin disulfide  (chloroplast)
   Note: Evidence and GPR from Uniprot or BRENDA

111. DAP decarboxylase (DAPDC_h), EC 4.1.1.20
   H+, proton + meso-Diaminopimelate -> CO2, carbon dioxide + Lysine  (chloroplast)
   Genes: ATTsu_0_3G23500 or ATTsu_0_5G20120

112. formate:NADP+ oxidoreductase (R00134), EC 1.17.1.10
   NADP+ + Formate <-> NADPH + CO2, carbon dioxide  (chloroplast)
   Genes: GRMZM2G085078_T01.CDS or GRMZM2G085078_T02.CDS
   Note: Evidence and GPR from Uniprot or BRENDA

113. (E)-4-hydroxy-3-methylbut-2-enyl-diphosphate synthase (HMEPS_h), EC 1.17.7.1
   H+, proton + 2 Reduced ferredoxin + 2-C-Methyl-D-erythritol 2 4-cyclodiphosphate -> H2O, water + 2 Oxidized ferredoxin + [PR0101] 1-Hydroxy-2-methyl-2-butenyl_4-diphosphate  (chloroplast)

114. 3-aminopropanal:NAD+ oxidoreductase (R00904), EC 1.2.1.19, 1.2.1.3, 1.2.1.5
   H2O, water + NAD+ + 3-Aminopropanal -> NADH + H+, proton + beta-Alanine  (chloroplast)
   Genes: At4g34240 or At1g74920
   Note: Imported from aragem model, gpr from Uniprot

115. adomet-dependent methyltransferase (aMetMethTr), EC 2.1.1.-
   S-Adenosylmethionine + Tetrahydropteroyltri-L-glutamate <-> Adenosylhomocysteine + H+, proton + 5-Methyltetrahydropteroyltri-L-glutamate  (chloroplast)
   Note: see doi.org/10.1074/jbc.M313250200

116. ATP:dGDP phosphotransferase (R01857), EC 2.7.4.6
   Adenosine 5-triphosphate + H+, proton + dGDP -> Adenosine 5-diphosphate + dGTP  (chloroplast)
   Genes: At4g11010 or At5g63310 or At4g23900

117. dGTP:pyruvate 2-O-phosphotransferase (R01858), EC 2.7.1.40
   Phosphoenolpyruvate + 2 H+, proton + dGDP -> Pyruvate + dGTP  (chloroplast)
   Genes: (At1g32440 and At3g22960) or (At3g22960 and At5g52920)

118. (R)-S-Lactoylglutathione methylglyoxal-lyase (isomerizing) (R02530), EC 4.4.1.5
   (R)-S-Lactoylglutathione <-> Glutathione + H+, proton + Methylglyoxal  (chloroplast)
   Genes: At1g67280

119. glutathione gamma-glutamylaminopeptidase (R00494), EC 3.4.19.13
   H2O, water + Glutathione -> Glutamate + Cys-Gly  (chloroplast)
   Genes: unknown gene
   Note: Evidence and GPR from Uniprot or BRENDA

120. glutamate racemase (R00260), EC 5.1.1.3
   Glutamate + H+, proton <-> D-Glutamate  (chloroplast)
   Genes: A0A9Q0BYR0
   Note: Evidence exists only for production of D-glutamate, so there must be some way to get rid of it

121. ATP:adenylylsulfate 3'-phosphotransferase (R04928), EC 2.7.1.25
   Adenosine 5-triphosphate + H+, proton + Adenylyl selenate -> Adenosine 5-diphosphate + 3'-Phosphoadenylyl selenate  (chloroplast)
   Genes: At2g14750 or At5g67520 or At4g39940
   Note: Imported from aragem model, gpr from Uniprot

122. rxn11637 (R04940)
   NADPH + 3'-Phosphoadenylyl selenate -> NADP+ + 5 H+, proton + Selenite + Adenosine 3',5'-bisphosphate  (chloroplast)
   Genes: unknown gene
   Note: Evidence and GPR from Uniprot or BRENDA

123. geranylgeranyl-diphosphate:isopentenyl-diphosphate transtransferase (R07475), EC 2.5.1.81
   3 H+, proton + [PR0101] Isopentenyl_diphosphate + Geranylgeranyl_diphosphate -> Diphosphate, Pyrophosphate + all-trans-Pentaprenyl diphosphate  (chloroplast)
   Genes: A0A0U3BRC5
   Note: Imported from aragem model, gpr from Uniprot

124. PPTT (R05613), EC 2.5.1.-
   [PR0101] Isopentenyl_diphosphate + all-trans-Pentaprenyl diphosphate -> Diphosphate, Pyrophosphate + all-trans-Hexaprenyl diphosphate  (chloroplast)
   Genes: At4g36810 or At1g78510 or At3g14530 or At2g18620 or At3g29430 or At3g14550 or At1g22940 or At3g14510 or At3g32040
   Note: Imported from aragem model, gpr from Uniprot

125. trans-hexaprenyltranstransferase (R05612), EC 2.5.1.-
   [PR0101] Isopentenyl_diphosphate + all-trans-Hexaprenyl diphosphate -> Diphosphate, Pyrophosphate + all-trans-Heptaprenyl diphosphate  (chloroplast)
   Genes: At4g36810 or At1g78510 or At3g14530 or At2g18620 or At3g29430 or At3g14550 or At1g22940 or At3g14510 or At3g32040
   Note: Imported from aragem model, gpr from Uniprot

126. (E)-heptaprenyl-diphosphate:isopentenyl-diphosphate heptaprenyltranstransferase (hepta2octaPP_h)
   [PR0101] Isopentenyl_diphosphate + all-trans-Heptaprenyl diphosphate -> Diphosphate, Pyrophosphate + all-trans-Octaprenyl diphosphate  (chloroplast)
   Genes: At4g36810 or At1g78510 or At3g14530 or At2g18620 or At3g29430 or At3g14550 or At1g22940 or At3g14510 or At3g32040

127. (E)-octaprenyl-diphosphate:isopentenyl-diphosphate octaprenyltranstransferase (R07267), EC 2.5.1.-
   [PR0101] Isopentenyl_diphosphate + all-trans-Octaprenyl diphosphate -> Diphosphate, Pyrophosphate + all-trans-Nonaprenyl diphosphate  (chloroplast)
   Genes: At4g36810 or At1g78510 or At3g14530 or At2g18620 or At3g29430 or At3g14550 or At1g22940 or At3g14510 or At3g32040
   Note: Imported from aragem model, gpr from Uniprot

128. geranyl-diphosphate:isopentenyl-diphosphate transtransferase (adding 7 isopentenyl units) (R09250), EC 2.5.1.84
   3 H+, proton + 7 [PR0101] Isopentenyl_diphosphate + Geranyl_diphosphate -> 7 Diphosphate, Pyrophosphate + all-trans-Nonaprenyl diphosphate  (chloroplast)
   Genes: Os05g0582300 or Os12g0271700
   Note: Imported from aragem model, gpr from Uniprot

129. ATP:dTMP phosphotransferase (R02094), EC 2.7.4.12, 2.7.4.9
   Adenosine 5-triphosphate + H+, proton + dTMP -> Adenosine 5-diphosphate + dTDP  (chloroplast)
   Note: Imported from aragem model, gpr from Uniprot